Thiamine metabolism in Corynebacterium casei UCMA 3821
Subsystem of AGORA2 Corynebacterium casei UCMA 3821, a genome-scale metabolic model of Corynebacterium casei UCMA 3821, version 2.01. It holds 10 reactions and 10 genes.

1. 4-amino-5-hydroxymethyl-2-methylpyrimidine synthetase
   5-amino-1-(5-phospho-D-ribosyl)imidazole + Water → 4-Amino-5-hydroxymethyl-2-methylpyrimidine + glycolaldehyde + 0.5 O2 + hydrogenphosphate  (cytosol)
   Genes: CCAS_RS01500

2. hydroxymethylpyrimidine kinase (ATP), EC 2.7.1.49
   4-Amino-5-hydroxymethyl-2-methylpyrimidine + ATP → 4-Amino-2-methyl-5-phosphomethylpyrimidine + ADP + proton  (cytosol)
   Genes: CCAS_RS14430

3. phosphomethylpyrimidine kinase, EC 2.7.4.7
   4-Amino-2-methyl-5-phosphomethylpyrimidine + ATP → 2-Methyl-4-amino-5-hydroxymethylpyrimidine diphosphate + ADP  (cytosol)
   Genes: CCAS_RS14430

4. thiamine-phosphate diphosphorylase, EC 2.5.1.3
   2-Methyl-4-amino-5-hydroxymethylpyrimidine diphosphate + 4-Methyl-5-(2-phosphoethyl)-thiazole + proton → Diphosphate + Thiamin monophosphate  (cytosol)
   Genes: CCAS_RS14460 or CCAS_RS04405

5. thiamine-phosphate kinase, EC 2.7.4.16
   ATP + Thiamin monophosphate → ADP + Thiamine diphosphate  (cytosol)
   Genes: CCAS_RS10035

6. 4-amino-2-methyl-5-phosphomethylpyrimidine synthetase
   5-amino-1-(5-phospho-D-ribosyl)imidazole + Water + Nicotinamide adenine dinucleotide → 4-Amino-2-methyl-5-phosphomethylpyrimidine + 2 Formate + 3 proton + Nicotinamide adenine dinucleotide - reduced  (cytosol)

7. Glycine oxidase, EC 1.4.3.19
   Glycine + O2 → Hydrogen peroxide + Iminoglycine  (cytosol)
   Genes: CCAS_RS04410

8. Glycine oxidase, EC 1.4.3.19, 1.4.3.3
   Glycine + Water + O2 → glyoxylate + Hydrogen peroxide + Ammonium  (cytosol)
   Genes: CCAS_RS04410

9. hydroxyethylthiazole kinase, EC 2.7.1.50
   4-Methyl-5-(2-hydroxyethyl)-thiazole + ATP → 4-Methyl-5-(2-phosphoethyl)-thiazole + ADP + proton  (cytosol)
   Genes: CCAS_RS14465

10. thiazole phosphate synthesis
   ATP + L-cysteine + 1-deoxy-D-xylulose 5-phosphate + L-tyrosine → 4-Hydroxy-benzyl alcohol + 4-Methyl-5-(2-phosphoethyl)-thiazole + L-alanine + AMP + Carbon dioxide + Water + proton + Diphosphate  (cytosol)
   Genes: CCAS_RS04420 and CCAS_RS11505 and unknown genes and CCAS_RS04425